Drug metabolism - other enzymes in Pseudomonas stutzeri (strain A1501)
Subsystem of Path2Models BMID000000141999, a genome-scale metabolic model of Pseudomonas stutzeri (strain A1501). It holds 1 reaction and 2 genes.
The model assigns no subsystems; reactions are grouped by the KEGG pathway of their KEGG reaction, so a group may be only a fragment of its pathway. Arrows are two-way because the pipeline did not curate directions.

1. S-Adenosyl-L-methionine:thiopurine S-methyltransferase (MNXR7696_i), EC 2.1.1.67
   H(+) + 6-methylthiopurine + S-adenosyl-L-homocysteine ⇌ purine-6-thiol + S-adenosyl-L-methionine  (intracellular)
   Genes: MetaCyc_GJER_2537_MONOMER or MetaCyc_GJER_1313_MONOMER

Genes: MetaCyc_GJER_2537_MONOMER, MetaCyc_GJER_1313_MONOMER